Degradation of aromatic compounds - Rickettsia slovaca D-CWPP
KEGG pathway rsw01220
Organism: Rickettsia slovaca D-CWPP (Prokaryotes > Bacteria > Alphaproteobacteria > Rickettsia)
Genes are placed on KEGG's reference pathway by orthology. The organism may not use every step.
Class: Pathway map

[Reactions]
Phenol => 4-Hydroxybenzoate. 4-Hydroxybenzoate <=> Phenol + CO2 (R01238, EC 4.1.1.61). Catalysed by flavin prenyltransferase: MC3_04460.
